One subsystem of SRR22360822_bin.23 (ParkinsonLab/Chicken_microbiome), a genome-scale metabolic model of an organism or community that the file does not name: 3 reactions and 2 genes.

1. ATP:L-homoserine O-phosphotransferase, EC 2.7.1.39
   ATP + L-Homoserine -> H+ + ADP + O-Phospho-L-homoserine  (cytosol)
   Genes: k141_152711_1118_249

2. O-phospho-L-homoserine phosphate-lyase (adding water;L-threonine-forming), EC 4.2.3.1
   H2O + O-Phospho-L-homoserine <-> Phosphate + L-Threonine  (cytosol)
   Genes: k141_152711_2558_1296

3. O-Phospho-4-hydroxy-L-threonine phospho-lyase (adding water), EC 4.2.3.1
   H2O + 4-(Phosphonooxy)-threonine <-> Phosphate + 4-Hydroxy-L-threonine  (cytosol)
   Genes: k141_152711_2558_1296

Genes: k141_152711_2558_1296, k141_152711_1118_249

Subsystem: L-threonine biosynthesis